Cardiolipin Biosynthesis CL(22:5(4Z,7Z,10Z,13Z,16Z)/20:5(5Z,8Z,11Z,14Z,17Z)/20:3(11Z,14Z,17Z)/18:1(9Z)) (SMP0338272)

Organism: Mus musculus
Category: Metabolite Pathway / Metabolic

Summary
Cardiolipin (CL) is an important component of the inner mitochondrial membrane where it constitutes about 20% of the total lipid composition. It is essential for the optimal function of numerous enzymes that are involved in mitochondrial energy metabolism (Wikipedia). Cardiolipin biosynthesis occurs mainly in the mitochondria, but there also exists an alternative synthesis route for CDP-diacylglycerol that takes place in the endoplasmic reticulum. This second route may supplement this pathway. All membrane-localized enzymes are coloured dark green in the image. First, dihydroxyacetone phosphate (or glycerone phosphate) from glycolysis is used by the cytosolic enzyme glycerol-3-phosphate dehydrogenase [NAD(+)] to synthesize sn-glycerol 3-phosphate. Second, the mitochondrial outer membrane enzyme glycerol-3-phosphate acyltransferase esterifies an acyl-group to the sn-1 position of sn-glycerol 3-phosphate to form 1-acyl-sn-glycerol 3-phosphate (lysophosphatidic acid or LPA). Third, the enzyme 1-acyl-sn-glycerol-3-phosphate acyltransferase converts LPA into phosphatidic acid (PA or 1,2-diacyl-sn-glycerol 3-phosphate) by esterifying an acyl-group to the sn-2 position of the glycerol backbone. PA is then transferred to the inner mitochondrial membrane to continue cardiolipin synthesis. Fourth, magnesium-dependent phosphatidate cytidylyltransferase catalyzes the conversion of PA into CDP-diacylglycerol. Fifth, CDP-diacylglycerol--glycerol-3-phosphate 3-phosphatidyltransferase synthesizes phosphatidylglycerophosphate (PGP). Sixth, phosphatidylglycerophosphatase and protein-tyrosine phosphatase dephosphorylates PGP to form phosphatidylglycerol (PG). Last, cardiolipin synthase catalyzes the synthesis of cardiolipin by transferring a phosphatidyl group from a second CDP-diacylglycerol to PG. It requires a divalent metal cation cofactor.

References
PMID 3027100, PMID 3755721, PMID 3015943, PMID 1721057, PMID 16682971, PMID 16141072